One subsystem of 1305849.3 (emmamglass/Bacterial_Pathogens_GENRE_Database), a genome-scale metabolic model of Enterococcus faecium Aus0085: 14 reactions and 21 genes.
The model file names no subsystems; reactions are grouped by the subsystem or pathway that their identifiers have in BiGG, VMH, KEGG or MetaCyc, so a group may be only a fragment of its pathway.
The model names genes by KEGG entries, such as tex:Teth514_1080. These are probably homologs, not this organism's own genes.

- Glycerate + NAD ⇌ Hydroxypyruvate + NADH + H+ in the cytosol. D-Glycerate Dehydrogenase (EC 1.1.1.26, 1.1.1.29, 1.1.1.81), encoded by tex:Teth514_1080 or hpel:HZS54_15730.
- phosphoserine + H2O → Phosphate + L-Serine in the cytosol. L-O-Phosphoserine phosphohydrolase (EC 3.1.3.3), encoded by obj:EIO64_02585 or btw:BF38_3256 or pcat:Pcatena_05720.
- L-Serine → NH3 + Pyruvate in the cytosol. L-Serine Ammonia-Lyase (EC 4.2.1.13, 4.3.1.17, 4.3.1.19), encoded by efc:EFAU004_02453 or efc:EFAU004_02454.
- L-Serine + Tetrahydrofolate ⇌ H2O + Glycine + 5-10-Methylenetetrahydrofolate in the cytosol. 5,10-Methylenetetrahydrofolate:glycine hydroxymethyltransferase (EC 2.1.2.1), encoded by efc:EFAU004_02299 or aji:C0Z10_10315.
- Acetyl-CoA + Glycine ⇌ CoA + L-2-Amino-acetoacetate in the cytosol. Acetyl-Coa:Glycine C-Acetyltransferase (EC 2.3.1.29), encoded by efc:EFAU004_00989.
- L-Threonine + NAD ⇌ L-2-Amino-acetoacetate + NADH + H+ in the cytosol. L-Threonine:NAD+ oxidoreductase (EC 1.1.1.103), encoded by fek:C1H87_02770.
- Creatine + H2O → Urea + Sarcosine in the cytosol. Creatine amidinohydrolase (EC 3.5.3.3), encoded by ppru:FDP22_19585 or mamo:A6B35_32655.
- NAD + 3-Phosphoglycerate ⇌ 3-Phosphonooxypyruvate + NADH + H+ in the cytosol. Phosphoglycerate Dehydrogenase (EC 1.1.1.95), encoded by efau:EFAU085_02402.
- Ectoine + H2O ⇌ (2S)-2-acetamido-4-aminobutanoate in the cytosol. R09800 (EC 3.5.4.44), encoded by lao:AOX59_17770.
- Dihydrolipolprotein + NAD ⇌ Lipoylprotein + NADH + H+ in the cytosol. dihydrolipoylprotein:NAD+ oxidoreductase (EC 1.8.1.4), encoded by efc:EFAU004_01091.
- ATP + L-Aspartate ⇌ ADP + 4-Phospho-L-aspartate in the cytosol. Aspartate Kinase (EC 2.7.2.4), encoded by efc:EFAU004_00472.
- 4-Phospho-L-aspartate + NADPH + H+ ⇌ L-Aspartate4-semialdehyde + NADP + Phosphate in the cytosol. Aspartate-Semialdehyde Dehydrogenase (EC 1.2.1.11), encoded by kci:CKCE_0405 or efc:EFAU004_00471.
- L-Glutamate + L-Aspartate4-semialdehyde ⇌ 2-Oxoglutarate + L-2,4-Diaminobutyrate in the cytosol. L-2,4-diaminobutyrate:2-oxoglutarate 4-aminotransferase (EC 2.6.1.-, 2.6.1.76), encoded by mmob:F6R98_00885.
- L-2,4-Diaminobutyrate + Acetyl-CoA → N-gamma-Acetyldiaminobutyrate + CoA + H+ in the cytosol. L-2,4-diaminobutyrate acetyltransferase (EC 2.3.1.178), encoded by spos:DV702_14970.

Subsystem: Glycine, serine and threonine metabolism